One subsystem of AGORA2 Enterococcus faecium VRE 84, a genome-scale metabolic model of Enterococcus faecium VRE 84, version 2.01: 4 reactions and 7 genes.

- 4 Fe2+ + 4 H+ + O2 => 4 Fe3+ + 2 H2O in the cytosol. Ferroxidase (EC 1.16.3.1), encoded by SMG_RS05365 or SMG_RS17380 or SMG_RS15925.
- ATP + GTP => AMP + Guanosine 3-diphosphate 5-triphosphate + H+ in the cytosol. GTP diphosphokinase (EC 2.7.6.5), encoded by (SMG_RS20180 or SMG_RS08730) or SMG_RS08840.
- ATP + Riboflavin => ADP + FMN + H+ in the cytosol. Riboflavin Kinase (EC 2.7.1.26), encoded by 1157475.3.2107_17_19.peg.
- ATP + FMN + H+ => FAD + Diphosphate in the cytosol. FMN Adenylyltransferase (EC 2.7.7.2), encoded by 1157475.3.2107_17_19.peg.

Subsystem: Vitamin B2 metabolism